HOP92 (SysBioChalmers/EnzymeConstrained_humanModels): Glycosphingolipid biosynthesis-lacto and neolacto series
Organism: Homo sapiens
21 reactions and 16 genes.

reaction | equation | compartment | EC | gene rule | PMID
Lactosylceramide 1, 3-N-Acetyl-Beta-D-Glucosaminyltransferase | LacCer pool + UDP-N-acetylglucosamine → H+ + lc3Cer + UDP | cytosol | 2.4.1.206 | B3GNT5 | -
Glucosaminylgalactosylglucosylceramide Beta-Galactosyltransferase | lc3Cer + UDP-galactose → H+ + lc4Cer + UDP | cytosol | 2.4.1.86 | B3GALT5 | -
HMR_0865 | lc4Cer + UDP-galactose → G00038 + H+ + UDP | cytosol | 2.4.1.87 | GBGT1 | -
HMR 0875 | lc3Cer + UDP-galactose → H+ + paragloboside + UDP | cytosol | 2.4.1.- | B4GALT1 or B4GALT2 or B4GALT4 or B4GALT3 | -
Neolactotetraosylceramide Alpha-2, 3-Sialyltransferase | CMP-N-acetylneuraminate + paragloboside → CMP + H+ + sialyl-3-paragloboside | cytosol | 2.4.99.10 | ST3GAL6 | -
Alpha-N-Acetylneuraminate Alpha-2, 8-Sialyltransferase | CMP-N-acetylneuraminate + sialyl-3-paragloboside → 3,8-LD1 + CMP + H+ | cytosol | 2.4.99.8 | ST8SIA1 | -
4-Galactosyl-N-Acetylglucosaminide 3-Alpha-L-Fucosyltransferase | GDP-L-fucose + sialyl-3-paragloboside → GDP + H+ + IV3NeuAc,III3Fuc-nLc4Cer | cytosol | 2.4.1.152, 2.4.1.- | FUT4 | -
N-Acetyllactosaminide Beta-1, 3-N-Acetylglucosaminyltransferase | paragloboside + UDP-N-acetylglucosamine → H+ + nLc5Cer + UDP | cytosol | 2.4.1.149, 2.4.1.- | B3GNT2 or B4GAT1 or B3GNT4 or B3GNT3 | -
HMR 0890 | nLc5Cer + UDP-galactose → H+ + nLc6Cer + UDP | cytosol | 2.4.1.- | B4GALT1 or B4GALT2 or B4GALT4 or B4GALT3 | -
HMR_0891 | nLc6Cer + UDP-N-acetylglucosamine → H+ + nLc7Cer + UDP | cytosol | 2.4.1.149, 2.4.1.- | B3GNT2 or B4GAT1 or B3GNT4 or B3GNT3 | -
HMR_0892 | nLc7Cer + UDP-galactose → H+ + nLc8Cer + UDP | cytosol | 2.4.1.- | B3GNT3 | -
HMR_0893 | GDP-L-fucose + nLc8Cer → G00084 + GDP + H+ | cytosol | 2.4.1.152, 2.4.1.65, 2.4.1.- | FUT4 | -
HMR_0894 | G00084 + GDP-L-fucose → G00085 + GDP + H+ | cytosol | 2.4.1.152, 2.4.1.65, 2.4.1.- | FUT4 | -
HMR_0895 | G00085 + GDP-L-fucose → G00086 + GDP + H+ | cytosol | 2.4.1.152, 2.4.1.65, 2.4.1.- | FUT4 | -
HMR_0898 | GDP-L-fucose + nLc6Cer → GDP + H+ + VI2Fuc-nLc6 | cytosol | 2.4.1.69 | FUT2 | -
HMR_0899 | GDP-L-fucose + VI2Fuc-nLc6 → G00081 + GDP + H+ | cytosol | 2.4.1.152, 2.4.1.65, 2.4.1.- | FUT4 | -
HMR_0900 | G00081 + GDP-L-fucose → G00082 + GDP + H+ | cytosol | 2.4.1.152, 2.4.1.65, 2.4.1.- | FUT4 | -
HMR 0906 | nLc6Cer + UDP-N-acetylglucosamine → G00077 + H+ + UDP | cytosol | 2.4.1.150 | GCNT2 | -
HMR 0910 | CMP-N-acetylneuraminate + nLc6Cer → CMP + H+ + VI3NeuAc-nLc6Cer | cytosol | 2.4.99.10 | ST3GAL6 | -
4-Galactosyl-N-Acetylglucosaminide 3-Alpha-L-Fucosyltransferase | GDP-L-fucose + nLc6Cer → GDP + H+ + III3Fuc-nLc6Cer | cytosol | 2.4.1.152, 2.4.1.65, 2.4.1.- | FUT4 | -
UDP-Alpha-D-Galactose:Sphingosine 1-Beta-Galactosyltransferase | sphingosine + UDP-galactose ⇌ H+ + psychosine + UDP | cytosol | 2.4.1.23 | - | -